One subsystem of AGORA2 Staphylococcus epidermidis NIH051475, a genome-scale metabolic model of Staphylococcus epidermidis NIH051475, version 2.01: 4 reactions and 1 gene.

1. GD1b synthase
   CMP-N-acetyl-beta-neuraminate(2-) + ganglioside GM1 ⇌ CMP + GD1b + H+  (cytosol)
   Genes: HMPREF1385_RS07215

2. GD2 synthase
   N-Acetyl-D-galactosaminyl-1,4-beta-N-acetylneuraminyl-2,3-alpha-D- galactosyl-1,4-beta-D-glucosylceramide + CMP-N-acetyl-beta-neuraminate(2-) ⇌ CMP + GD2 + H+  (cytosol)
   Genes: HMPREF1385_RS07215

3. GQ1 synthase
   CMP-N-acetyl-beta-neuraminate(2-) + GT1a ⇌ CMP + GQ1 + H+  (cytosol)
   Genes: HMPREF1385_RS07215

4. GT1b synthase
   CMP-N-acetyl-beta-neuraminate(2-) + N-acetylneuraminosyl-D-galactosyl-N-acetyl-D-galactosaminyl-(N-acetylneuraminosyl)-D-galactosyl-D-glucosylceramide dianion ⇌ CMP + GT1b + H+  (cytosol)
   Genes: HMPREF1385_RS07215

Subsystem: O-glycan degradation